all_models_refined (auz107/DS_Lab): Inositol phosphate metabolism
Organism: Cryptosporidium hominis
9 reactions.
The model file names no subsystems; reactions are grouped by the subsystem or pathway that their identifiers have in BiGG, VMH, KEGG or MetaCyc, so a group may be only a fragment of its pathway.

1. D-myo-Inositol 1,3,4,5-tetrakisphosphate 5-phosphohydrolase
   H2O + 1D myo Inositol 1 3 4 5 tetrakisphosphate C6H8O18P4 → Phosphate + 1D-myo-Inositol 1,3,4-trisphosphate  (cytosol)

2. Phosphatidylinositol-3,4,5-trisphosphate 3-phosphatase
   H2O + Phosphatidylinositol-3,4,5-trisphosphate (Homo sapiens) → Phosphate + Phosphatidylinositol 4,5-bisphosphate (Homo sapiens)  (cytosol)

3. Phosphatidylinositol 4,5-bisphosphate phospholipase C
   H2O + Phosphatidylinositol 4,5-bisphosphate (Homo sapiens) → H+ + Diacylglycerol (homo sapiens) + 1D myo Inositol 1 4 5 trisphosphate C6H9O15P3  (cytosol)

4. D-myo-Inositol-1,4,5-trisphosphate 5-phosphohydrolase
   H2O + 1D myo Inositol 1 4 5 trisphosphate C6H9O15P3 → Phosphate + 1D-myo-Inositol 1,4-bisphosphate  (cytosol)

5. Phosphatidylinositol-4,5-bisphosphate 5-phosphatase, nuclear
   H2O + Phosphatidylinositol 4,5-bisphosphate (Homo sapiens) → 1-Phosphatidyl-1D-myo-inositol 4-phosphate (Homo sapiens) + Phosphate  (nucleus)

6. Phosphatidylinositol 4,5-bisphosphate phospholipase C, nucleus
   H2O + Phosphatidylinositol 4,5-bisphosphate (Homo sapiens) → Diacylglycerol (homo sapiens) + H+ + 1D myo Inositol 1 4 5 trisphosphate C6H9O15P3  (nucleus)

7. Phosphatidylinositol 3-kinase
   ATP C10H12N5O13P3 + Phosphatidylinositol (homo sapiens) → H+ + ADP C10H12N5O10P2 + 1-Phosphatidyl-1D-myo-inositol 3-phosphate (Homo sapiens)  (cytosol)

8. Phosphatidylinositol phospholipase C
   H2O + Phosphatidylinositol (homo sapiens) → H+ + Diacylglycerol (homo sapiens) + mi1p-D  (cytosol)

9. Phosphatidylinositol phospholipase C, nucleus
   H2O + Phosphatidylinositol (homo sapiens) → Diacylglycerol (homo sapiens) + H+ + mi1p-D  (nucleus)